# Metabolic pathways - Streptomyces davaonensis (part 5 of 9)
KEGG pathway sdv01100
Organism: Streptomyces davaonensis (Prokaryotes > Bacteria > Actinomycetota > Streptomyces)
The steps and any description are KEGG's general ones. This genome's genes are matched to them by orthology.

## Fatty acid biosynthesis, initiation (module M00082, partly present)
3. From the substrate of step 1: Acetyl-CoA <=> Acetyl-[acyl-carrier protein]. Reaction R01624. No gene is listed for this step.
4. Acetyl-[acyl-carrier protein] + Malonyl-[acyl-carrier protein] <=> Acetoacetyl-[acp]. Acetyl-[acyl-carrier protein] + Malonyl-[acyl-carrier protein] <=> Acetoacetyl-[acp] + CO2 + Acyl-carrier protein (R04355, EC 2.3.1.179). Catalysed by 3-oxoacyl-[acyl-carrier-protein] synthase II: BN159_3065, fabF1 (BN159_4443), fabF3 (BN159_5964), BN159_8030.
Alternative to steps 3-4: Acetyl-CoA + Malonyl-[acyl-carrier protein] <=> Acetoacetyl-[acp]. Acetyl-CoA + Malonyl-[acyl-carrier protein] <=> Acetoacetyl-[acp] + CoA + CO2 (R10707, EC 2.3.1.180). Catalysed by 3-oxoacyl-[acyl-carrier-protein] synthase III: BN159_1364, fabH2 (BN159_1868), fabH3 (BN159_4613), fabH1 (BN159_5966), BN159_6058.

## Semi-phosphorylative Entner-Doudoroff pathway, gluconate => glycerate-3P (module M00308, partly present)
1. D-Gluconic acid <=> 2-Dehydro-3-deoxy-D-gluconate. Reaction R01538. No gene is listed for this step.
2. 2-Dehydro-3-deoxy-D-gluconate <=> 2-Dehydro-3-deoxy-6-phospho-D-gluconate. ATP + 2-Dehydro-3-deoxy-D-gluconate <=> ADP + 2-Dehydro-3-deoxy-6-phospho-D-gluconate (R01541, EC 2.7.1.45). Catalysed by 2-dehydro-3-deoxygluconokinase: BN159_1633, BN159_3406.
3. 2-Dehydro-3-deoxy-6-phospho-D-gluconate <=> D-Glyceraldehyde 3-phosphate + Pyruvate (R05605, EC 4.1.2.14). Catalysed by 2-dehydro-3-deoxyphosphogluconate aldolase / (4S)-4-hydroxy-2-oxoglutarate aldolase: eda (BN159_6100).
4. D-Glyceraldehyde 3-phosphate <=> 3-Phospho-D-glyceroyl phosphate. Reaction R01061 (BN159_0763, gap), as in step 6 of module M00001.
5. 3-Phospho-D-glyceroyl phosphate <=> 3-Phospho-D-glycerate. Reaction R01512 (pgk), as in step 7 of module M00001.

## Molybdenum cofactor biosynthesis, GTP => molybdenum cofactor (module M00880, partly present)
1. GTP <=> (8S)-3',8-Cyclo-7,8-dihydroguanosine 5'-triphosphate. GTP + S-Adenosyl-L-methionine + Reduced acceptor <=> (8S)-3',8-Cyclo-7,8-dihydroguanosine 5'-triphosphate + 5'-Deoxyadenosine + L-Methionine + Acceptor (R09394, EC 4.1.99.22). Catalysed by GTP 3',8-cyclase: moaA (BN159_6710).
2. (8S)-3',8-Cyclo-7,8-dihydroguanosine 5'-triphosphate <=> Precursor Z. (8S)-3',8-Cyclo-7,8-dihydroguanosine 5'-triphosphate + H2O <=> Precursor Z + Diphosphate (R11372, EC 4.6.1.17). Catalysed by cyclic pyranopterin monophosphate synthase: moaC (BN159_5088).
3. Precursor Z <=> Molybdopterin. Precursor Z + 2 Thiocarboxy-[sulfur-carrier protein] <=> Molybdopterin + 2 Sulfur-carrier protein (R09395, EC 2.8.1.12). Catalysed by molybdopterin synthase catalytic subunit: moaE (BN159_3187).
4. Molybdopterin <=> Adenylated molybdopterin. Reaction R09726. No gene is listed for this step.
5. Adenylated molybdopterin <=> Molybdoenzyme molybdenum cofactor. Adenylated molybdopterin + Molybdate <=> Molybdoenzyme molybdenum cofactor + AMP + H2O (R09735, EC 2.10.1.1). Catalysed by molybdopterin molybdotransferase: BN159_4404, moaE2 (BN159_5087).

## Ergothioneine biosynthesis, bacteria, histidine => ergothioneine (module M01062, partly present)
1. L-Glutamate + L-Cysteine <=> gamma-L-Glutamyl-L-cysteine. ATP + L-Glutamate + L-Cysteine <=> ADP + Orthophosphate + gamma-L-Glutamyl-L-cysteine (R00894, EC 6.3.2.2). Catalysed by glutamate---cysteine ligase: BN159_1329; glutamate---cysteine ligase / carboxylate-amine ligase: BN159_8318.
2. New starting compound: L-Histidine <=> Hercynine. L-Histidine + 3 S-Adenosyl-L-methionine + H+ <=> Hercynine + 3 S-Adenosyl-L-homocysteine (R01169, EC 2.1.1.44). Catalysed by L-histidine Nalpha-methyltransferase: BN159_1332.
3. gamma-L-Glutamyl-L-cysteine + Hercynine <=> gamma-L-Glutamyl-S-(hercyn-2-yl)-L-cysteine S-oxide. Hercynine + gamma-L-Glutamyl-L-cysteine + Oxygen <=> gamma-L-Glutamyl-S-(hercyn-2-yl)-L-cysteine S-oxide + H2O (R11013, EC 1.14.99.50). Catalysed by gamma-glutamyl hercynylcysteine S-oxide synthase: BN159_1330.
4. gamma-L-Glutamyl-S-(hercyn-2-yl)-L-cysteine S-oxide <=> S-(Hercyn-2-yl)-L-cysteine S-oxide. gamma-L-Glutamyl-S-(hercyn-2-yl)-L-cysteine S-oxide + H2O <=> S-(Hercyn-2-yl)-L-cysteine S-oxide + L-Glutamate (R11021, EC 3.5.1.118). Catalysed by gamma-glutamyl hercynylcysteine S-oxide hydrolase: BN159_1331.
5. S-(Hercyn-2-yl)-L-cysteine S-oxide <=> Ergothioneine. Reaction R11023. No gene is listed for this step.

## Phenylalanine biosynthesis, chorismate => phenylpyruvate => phenylalanine (module M00024, partly present)
1. Chorismate <=> Prephenate (R01715, EC 5.4.99.5). Catalysed by chorismate mutase: BN159_6445; chorismate mutase: BN159_3634; chorismate mutase: BN159_6786.
2. Prephenate <=> Phenylpyruvate. Prephenate <=> Phenylpyruvate + H2O + CO2 (R01373, EC 4.2.1.51). Catalysed by prephenate dehydratase: pheA (BN159_4598).
3. Phenylpyruvate <=> L-Phenylalanine. L-Phenylalanine + 2-Oxoglutarate <=> Phenylpyruvate + L-Glutamate (R00694, EC 2.6.1.1, 2.6.1.9). Catalysed by aspartate aminotransferase: aspC3, BN159_5869; histidinol-phosphate aminotransferase: pat, hisC, BN159_6660.

## C1-unit interconversion, prokaryotes (module M00140, partly present)
1. Tetrahydrofolate <=> 5,10-Methylenetetrahydrofolate. Reaction R00945 (glyA1, glyA3, glyA5, BN159_4095), as in step 4 of module M00975.
2. 5,10-Methylenetetrahydrofolate <=> 5,10-Methenyltetrahydrofolate. 5,10-Methylenetetrahydrofolate + NADP+ <=> 5,10-Methenyltetrahydrofolate + NADPH (R01220, EC 1.5.1.5). Catalysed by methylenetetrahydrofolate dehydrogenase (NADP+) / methenyltetrahydrofolate cyclohydrolase: folD1 (BN159_0998), folD2 (BN159_3596), folD2 (BN159_7406).
3. 5,10-Methenyltetrahydrofolate <=> 10-Formyltetrahydrofolate. 5,10-Methenyltetrahydrofolate + H2O <=> 10-Formyltetrahydrofolate + H+ (R01655, EC 3.5.4.9). Catalysed by methylenetetrahydrofolate dehydrogenase (NADP+) / methenyltetrahydrofolate cyclohydrolase: folD1, folD2.
4. 10-Formyltetrahydrofolate <=> Tetrahydrofolate. Reaction R00943. No gene is listed for this step.

## Histidine degradation, histidine => N-formiminoglutamate => glutamate (module M00045, partly present)
1. L-Histidine <=> Urocanate. L-Histidine <=> Urocanate + Ammonia (R01168, EC 4.3.1.3). Catalysed by histidine ammonia-lyase: hutH (BN159_3465), BN159_5206.
2. Urocanate <=> 4-Imidazolone-5-propanoate. 4-Imidazolone-5-propanoate <=> Urocanate + H2O (R02914, EC 4.2.1.49). Catalysed by urocanate hydratase: hutU (BN159_5214).
3. 4-Imidazolone-5-propanoate <=> N-Formimino-L-glutamate. 4-Imidazolone-5-propanoate + H2O <=> N-Formimino-L-glutamate (R02288, EC 3.5.2.7). Catalysed by imidazolonepropionase: hutI (BN159_5217).
4. N-Formimino-L-glutamate <=> N-Formyl-L-glutamate. Reaction R02286. No gene is listed for this step.
5. N-Formyl-L-glutamate <=> L-Glutamate. Reaction R00525. No gene is listed for this step.

## Propanoyl-CoA metabolism, propanoyl-CoA => succinyl-CoA (module M00741, partly present)
1. Propanoyl-CoA <=> (S)-Methylmalonyl-CoA. ATP + Propanoyl-CoA + HCO3- <=> ADP + Orthophosphate + (S)-Methylmalonyl-CoA (R01859, EC 6.4.1.3). Catalysed by propionyl-CoA carboxylase alpha subunit: accA1 (BN159_4948); propionyl-CoA carboxylase beta subunit: pccB1 (BN159_2136), pccB7 (BN159_3471); acetyl-CoA/propionyl-CoA/long-chain acyl-CoA carboxylase, biotin carboxylase, biotin carboxyl carrier protein: accA1, bccA; acyl-CoA carboxylase epsilon subunit: BN159_3472.
2. (S)-Methylmalonyl-CoA <=> (R)-Methylmalonyl-CoA. (R)-Methylmalonyl-CoA <=> (S)-Methylmalonyl-CoA (R02765, EC 5.1.99.1). Catalysed by methylmalonyl-CoA/ethylmalonyl-CoA epimerase: BN159_3017.
3. (R)-Methylmalonyl-CoA <=> Succinyl-CoA (R00833, EC 5.4.99.2). Catalysed by methylmalonyl-CoA mutase, N-terminal domain: bhbA (BN159_3530).

## Dihydrokalafungin biosynthesis, octaketide => dihydrokalafungin (module M00779, partly present)
1. Octaketide bicyclic intermediate <=> (S)-Chiral alcohol. Reaction R09306. No gene is listed for this step.
2. (S)-Chiral alcohol <=> (S)-Hemiketal. Reaction R09307. No gene is listed for this step.
3. (S)-Hemiketal <=> (S)-DNPA. Reaction R09308. No gene is listed for this step.
4. (S)-DNPA <=> 6-Deoxydihydrokalafungin (R06695). Catalysed by enoyl reductase: BN159_3376; enoyl reductase: BN159_2506.
5. 6-Deoxydihydrokalafungin => Dihydrokalafungin. 6-Deoxydihydrokalafungin + Reduced FMN + Oxygen <=> Dihydrokalafungin + FMN + H2O (R09314, EC 1.14.14.-). Catalysed by two-component flavin-dependent monooxygenase: BN159_2499. Then: Reduced FMN + NAD+ <=> FMN + NADH + H+ (R05705, EC 1.5.1.-). Catalysed by flavin reductase ActVB: BN159_2429, BN159_6232. Then: 6-Deoxydihydrokalafungin + Oxygen <=> Dihydrokalafungin + H2O (R06696). No gene is listed for this reaction.

## Isoleucine biosynthesis, pyruvate => 2-oxobutanoate (module M00535, partly present)
1. Pyruvate <=> (R)-2-Methylmalate. Reaction R07399. No gene is listed for this step.
2. (R)-2-Methylmalate <=> 2-Methylmaleate. (R)-2-Methylmalate <=> 2-Methylmaleate + H2O (R03896, EC 4.2.1.35). Catalysed by 3-isopropylmalate/(R)-2-methylmalate dehydratase large subunit: leuC1, leuC3; 3-isopropylmalate/(R)-2-methylmalate dehydratase small subunit: leuD1, leuD3.
3. 2-Methylmaleate <=> D-erythro-3-Methylmalate. 2-Methylmaleate + H2O <=> D-erythro-3-Methylmalate (R03898, EC 4.2.1.35). Catalysed by 3-isopropylmalate/(R)-2-methylmalate dehydratase large subunit: leuC1, leuC3; 3-isopropylmalate/(R)-2-methylmalate dehydratase small subunit: leuD1, leuD3.
4. D-erythro-3-Methylmalate <=> 2-Oxobutanoate. 2-Oxobutanoate + CO2 + NADH + H+ <=> D-erythro-3-Methylmalate + NAD+ (R00994, EC 1.1.1.85). Catalysed by 3-isopropylmalate dehydrogenase: leuB.

## Guanine ribonucleotide degradation, GMP => Urate (module M00959, partly present)
1. GMP <=> Guanosine. GMP + H2O <=> Guanosine + Orthophosphate (R01227, EC 3.1.3.5). Catalysed by 5'-nucleotidase: BN159_4783; 5'-nucleotidase: nagD.
2. Guanosine <=> Guanine. Guanosine + Orthophosphate <=> Guanine + alpha-D-Ribose 1-phosphate (R02147, EC 2.4.2.1). Catalysed by purine-nucleoside phosphorylase: punA; purine-nucleoside/S-methyl-5'-thioadenosine phosphorylase / adenosine deaminase: BN159_6361.
3. Guanine <=> Xanthine. Reaction R01676. No gene is listed for this step.
4. Xanthine <=> Urate. Reaction R02103 (BN159_1656, BN159_8410, yagS1, yagS3, BN159_1658, BN159_8408), as in step 1 of module M00546.

## Thiamine salvage pathway, HMP/HET => TMP (module M00899, partly present)
1. 5-(2-Hydroxyethyl)-4-methylthiazole <=> 4-Methyl-5-(2-phosphooxyethyl)thiazole. Reaction R04448. No gene is listed for this step.
2. New starting compound: 4-Amino-5-hydroxymethyl-2-methylpyrimidine <=> 4-Amino-2-methyl-5-(phosphooxymethyl)pyrimidine. ATP + 4-Amino-5-hydroxymethyl-2-methylpyrimidine <=> ADP + 4-Amino-2-methyl-5-(phosphooxymethyl)pyrimidine (R03471, EC 2.7.1.49). Catalysed by hydroxymethylpyrimidine/phosphomethylpyrimidine kinase: thiD.
3. 4-Amino-2-methyl-5-(phosphooxymethyl)pyrimidine <=> 4-Amino-5-hydroxymethyl-2-methylpyrimidine diphosphate. Reaction R04509 (thiD), as in step 7 of module M00895.
4. 4-Amino-5-hydroxymethyl-2-methylpyrimidine diphosphate + 4-Methyl-5-(2-phosphooxyethyl)thiazole <=> Thiamin monophosphate. 4-Amino-5-hydroxymethyl-2-methylpyrimidine diphosphate + 4-Methyl-5-(2-phosphooxyethyl)thiazole <=> Diphosphate + Thiamin monophosphate (R03223, EC 2.5.1.3). Catalysed by thiamine-phosphate pyrophosphorylase: thiE.

## Acylglycerol degradation (module M00098, partly present)
1. Triacylglycerol <=> 1,2-Diacyl-sn-glycerol. Triacylglycerol + H2O <=> 1,2-Diacyl-sn-glycerol + Fatty acid (R02250, EC 3.1.1.3). Catalysed by triacylglycerol lipase: lpsA1 (BN159_7338).
2. 1,2-Diacyl-sn-glycerol <=> 1-Acylglycerol. 1,2-Diacyl-sn-glycerol + H2O <=> 1-Acylglycerol + Fatty acid (R02687, EC 3.1.1.3). Catalysed by triacylglycerol lipase: lpsA1.
3. 1-Acylglycerol <=> Glycerol. Reaction R01351. No gene is listed for this step.

## Toluene degradation, toluene => benzoate (module M00538, partly present)
1. Toluene <=> Benzyl alcohol. Reaction R02550. No gene is listed for this step.
2. Benzyl alcohol <=> Benzaldehyde. Benzyl alcohol + NAD+ <=> Benzaldehyde + NADH + H+ (R01763, EC 1.1.1.90). Catalysed by aryl-alcohol dehydrogenase: xylB1.
3. Benzaldehyde <=> Benzoate. Benzaldehyde + NAD+ + H2O <=> Benzoate + NADH + H+ (R01419, EC 1.2.1.28). Catalysed by benzaldehyde dehydrogenase (NAD): xylC.

## Glycogen degradation, glycogen => glucose-6P (module M00855, partly present)
1. Starch <=> D-Glucose 1-phosphate. Starch + Orthophosphate <=> Amylose + D-Glucose 1-phosphate (R02111, EC 2.4.1.1). Catalysed by glycogen phosphorylase: glgP (BN159_2958); 4-alpha-glucanotransferase: malQ (BN159_5631).
2. D-Glucose 1-phosphate <=> D-Glucose 6-phosphate (R08639, EC 5.4.2.2). Catalysed by phosphoglucomutase: celB3.

## dTDP-L-olivose biosynthesis (module M00801, partly present)
1. dTDP-4-oxo-6-deoxy-D-glucose <=> dTDP-3,4-dioxo-2,6-dideoxy-D-glucose. dTDP-4-oxo-6-deoxy-D-glucose <=> dTDP-3,4-dioxo-2,6-dideoxy-D-glucose + H2O (R05518, EC 4.2.1.159). Catalysed by dTDP-4-dehydro-6-deoxy-alpha-D-glucopyranose 2,3-dehydratase: BN159_2519.
2. dTDP-3,4-dioxo-2,6-dideoxy-D-glucose <=> dTDP-4-oxo-2,6-dideoxy-D-glucose. dTDP-3,4-dioxo-2,6-dideoxy-D-glucose + NADPH + H+ <=> dTDP-4-oxo-2,6-dideoxy-D-glucose + NADP+ (R05526, EC 1.1.1.384). Catalysed by dTDP-3,4-didehydro-2,6-dideoxy-alpha-D-glucose 3-reductase: BN159_2520.
3. dTDP-4-oxo-2,6-dideoxy-D-glucose <=> dTDP-4-oxo-2,6-dideoxy-L-mannose. Reaction R08597. No gene is listed for this step.
4. dTDP-4-oxo-2,6-dideoxy-L-mannose <=> dTDP-L-olivose. Reaction R06434. No gene is listed for this step.

## Further reactions
Acetoacetyl-[acp] <=> (3R)-3-Hydroxybutanoyl-[acyl-carrier protein]. (3R)-3-Hydroxybutanoyl-[acyl-carrier protein] + NADP+ <=> Acetoacetyl-[acp] + NADPH + H+ (R04533, EC 1.1.1.100). Catalysed by 3-oxoacyl-[acyl-carrier protein] reductase: fabG1 (BN159_0682), BN159_1659, BN159_2065, BN159_2512, BN159_2689, yjgI1 (BN159_4461), BN159_6431, BN159_6694, fabG3 (BN159_6717), BN159_7256, yjgI3 (BN159_7780).
Butyryl-[acp] + Malonyl-[acyl-carrier protein] <=> 3-Oxohexanoyl-[acp]. Butyryl-[acp] + Malonyl-[acyl-carrier protein] <=> 3-Oxohexanoyl-[acp] + CO2 + Acyl-carrier protein (R04952, EC 2.3.1.179). Catalysed by 3-oxoacyl-[acyl-carrier-protein] synthase II: BN159_3065, fabF1, fabF3, BN159_8030.
3-Oxohexanoyl-[acp] <=> (3R)-3-Hydroxyhexanoyl-[acyl-carrier protein]. (3R)-3-Hydroxyhexanoyl-[acyl-carrier protein] + NADP+ <=> 3-Oxohexanoyl-[acp] + NADPH + H+ (R04953, EC 1.1.1.100). Catalysed by 3-oxoacyl-[acyl-carrier protein] reductase: fabG1, BN159_1659, BN159_2065, BN159_2512, BN159_2689, yjgI1, BN159_6431, BN159_6694, fabG3, BN159_7256, yjgI3.
Hexanoyl-[acp] + Malonyl-[acyl-carrier protein] <=> 3-Oxooctanoyl-[acp]. Hexanoyl-[acp] + Malonyl-[acyl-carrier protein] <=> 3-Oxooctanoyl-[acp] + CO2 + Acyl-carrier protein (R04957, EC 2.3.1.179). Catalysed by 3-oxoacyl-[acyl-carrier-protein] synthase II: BN159_3065, fabF1, fabF3, BN159_8030.
3-Oxooctanoyl-[acp] <=> (3R)-3-Hydroxyoctanoyl-[acyl-carrier protein]. (3R)-3-Hydroxyoctanoyl-[acyl-carrier protein] + NADP+ <=> 3-Oxooctanoyl-[acp] + NADPH + H+ (R04536, EC 1.1.1.100). Catalysed by 3-oxoacyl-[acyl-carrier protein] reductase: fabG1, BN159_1659, BN159_2065, BN159_2512, BN159_2689, yjgI1, BN159_6431, BN159_6694, fabG3, BN159_7256, yjgI3.
Octanoyl-[acp] + Malonyl-[acyl-carrier protein] <=> 3-Oxodecanoyl-[acp]. Octanoyl-[acp] + Malonyl-[acyl-carrier protein] <=> 3-Oxodecanoyl-[acp] + CO2 + Acyl-carrier protein (R04960, EC 2.3.1.179). Catalysed by 3-oxoacyl-[acyl-carrier-protein] synthase II: BN159_3065, fabF1, fabF3, BN159_8030.
3-Oxodecanoyl-[acp] <=> (3R)-3-Hydroxydecanoyl-[acyl-carrier protein]. (3R)-3-Hydroxydecanoyl-[acyl-carrier protein] + NADP+ <=> 3-Oxodecanoyl-[acp] + NADPH (R04534, EC 1.1.1.100). Catalysed by 3-oxoacyl-[acyl-carrier protein] reductase: fabG1, BN159_1659, BN159_2065, BN159_2512, BN159_2689, yjgI1, BN159_6431, BN159_6694, fabG3, BN159_7256, yjgI3.
Decanoyl-[acp] + Malonyl-[acyl-carrier protein] <=> 3-Oxododecanoyl-[acp]. Decanoyl-[acp] + Malonyl-[acyl-carrier protein] <=> 3-Oxododecanoyl-[acp] + CO2 + Acyl-carrier protein (R04963, EC 2.3.1.179). Catalysed by 3-oxoacyl-[acyl-carrier-protein] synthase II: BN159_3065, fabF1, fabF3, BN159_8030.
3-Oxododecanoyl-[acp] <=> (3R)-3-Hydroxydodecanoyl-[acyl-carrier protein]. (3R)-3-Hydroxydodecanoyl-[acyl-carrier protein] + NADP+ <=> 3-Oxododecanoyl-[acp] + NADPH + H+ (R04964, EC 1.1.1.100). Catalysed by 3-oxoacyl-[acyl-carrier protein] reductase: fabG1, BN159_1659, BN159_2065, BN159_2512, BN159_2689, yjgI1, BN159_6431, BN159_6694, fabG3, BN159_7256, yjgI3.
Dodecanoyl-[acyl-carrier protein] + Malonyl-[acyl-carrier protein] <=> 3-Oxotetradecanoyl-[acp]. Dodecanoyl-[acyl-carrier protein] + Malonyl-[acyl-carrier protein] <=> 3-Oxotetradecanoyl-[acp] + CO2 + Acyl-carrier protein (R04726, EC 2.3.1.179). Catalysed by 3-oxoacyl-[acyl-carrier-protein] synthase II: BN159_3065, fabF1, fabF3, BN159_8030.
3-Oxotetradecanoyl-[acp] <=> (3R)-3-Hydroxytetradecanoyl-[acyl-carrier protein]. (3R)-3-Hydroxytetradecanoyl-[acyl-carrier protein] + NADP+ <=> 3-Oxotetradecanoyl-[acp] + NADPH + H+ (R04566, EC 1.1.1.100). Catalysed by 3-oxoacyl-[acyl-carrier protein] reductase: fabG1, BN159_1659, BN159_2065, BN159_2512, BN159_2689, yjgI1, BN159_6431, BN159_6694, fabG3, BN159_7256, yjgI3.
Tetradecanoyl-[acp] + Malonyl-[acyl-carrier protein] <=> 3-Oxohexadecanoyl-[acp]. Tetradecanoyl-[acp] + Malonyl-[acyl-carrier protein] <=> 3-Oxohexadecanoyl-[acp] + CO2 + Acyl-carrier protein (R04968, EC 2.3.1.179). Catalysed by 3-oxoacyl-[acyl-carrier-protein] synthase II: BN159_3065, fabF1, fabF3, BN159_8030.
3-Oxohexadecanoyl-[acp] <=> (3R)-3-Hydroxypalmitoyl-[acyl-carrier protein]. (3R)-3-Hydroxypalmitoyl-[acyl-carrier protein] + NADP+ <=> 3-Oxohexadecanoyl-[acp] + NADPH + H+ (R04543, EC 1.1.1.100). Catalysed by 3-oxoacyl-[acyl-carrier protein] reductase: fabG1, BN159_1659, BN159_2065, BN159_2512, BN159_2689, yjgI1, BN159_6431, BN159_6694, fabG3, BN159_7256, yjgI3.
3-Oxopropanoate <=> 3-Hydroxypropanoate. 3-Hydroxypropanoate + NADP+ <=> 3-Oxopropanoate + NADPH + H+ (R09289, EC 1.1.1.-). Catalysed by 3-hydroxypropanoate dehydrogenase: BN159_3345.
3-Hydroxypropionyl-CoA <=> Propenoyl-CoA. 3-Hydroxypropionyl-CoA <=> Propenoyl-CoA + H2O (R03045, EC 4.2.1.17). Catalysed by enoyl-CoA hydratase: BN159_1500, BN159_2949, BN159_4951, echA13, echA19; 3-hydroxyacyl-CoA dehydrogenase / enoyl-CoA hydratase / 3-hydroxybutyryl-CoA epimerase: BN159_1689.
Long-chain trans-2-enoyl-[acyl-carrier protein] => Long-chain acyl-[acyl-carrier protein]. Long-chain acyl-[acyl-carrier protein] + NAD+ <=> Long-chain trans-2-enoyl-[acyl-carrier protein] + NADH + H+ (R13261, EC 1.3.1.118). Catalysed by meromycolic acid enoyl-[acyl-carrier protein] reductase: inhA (BN159_6718).
Very-long-chain trans-2-enoyl-[acyl-carrier protein] => Very-long-chain acyl-[acyl-carrier protein]. Very-long-chain acyl-[acyl-carrier protein] + NAD+ <=> Very-long-chain trans-2-enoyl-[acyl-carrier protein] + NADH + H+ (R13265, EC 1.3.1.118). Catalysed by meromycolic acid enoyl-[acyl-carrier protein] reductase: inhA.
Ultra-long-chain mono-unsaturated trans-2-enoyl-[acyl-carrier protein] <=> Ultra-long-chain mono-unsaturated acyl-[acyl-carrier protein]. Ultra-long-chain mono-unsaturated acyl-[acyl-carrier protein] + NAD+ <=> Ultra-long-chain mono-unsaturated trans-2-enoyl-[acyl-carrier protein] + NADH + H+ (R13269, EC 1.3.1.118). Catalysed by meromycolic acid enoyl-[acyl-carrier protein] reductase: inhA.
Ultra-long-chain di-unsaturated trans-2-enoyl-[acyl-carrier protein] <=> Ultra-long-chain di-unsaturated acyl-[acyl-carrier protein]. Ultra-long-chain di-unsaturated acyl-[acyl-carrier protein] + NAD+ <=> Ultra-long-chain di-unsaturated trans-2-enoyl-[acyl-carrier protein] + NADH + H+ (R13273, EC 1.3.1.118). Catalysed by meromycolic acid enoyl-[acyl-carrier protein] reductase: inhA.
3-Oxo-OPC8-CoA <=> OPC6-CoA. OPC6-CoA + Acetyl-CoA <=> CoA + 3-Oxo-OPC8-CoA (R07891, EC 2.3.1.16). Catalysed by acetyl-CoA acyltransferase: phaA, pcaF3, paaJ3, fadA3.
3-Oxo-OPC6-CoA <=> OPC4-CoA. OPC4-CoA + Acetyl-CoA <=> CoA + 3-Oxo-OPC6-CoA (R07895, EC 2.3.1.16). Catalysed by acetyl-CoA acyltransferase: phaA, pcaF3, paaJ3, fadA3.
3-Oxo-OPC4-CoA <=> (+)-7-Isojasmonic acid CoA. (+)-7-Isojasmonic acid CoA + Acetyl-CoA <=> CoA + 3-Oxo-OPC4-CoA (R07899, EC 2.3.1.16). Catalysed by acetyl-CoA acyltransferase: phaA, pcaF3, paaJ3, fadA3.
(R)-3-Hydroxybutanoyl-CoA <=> Crotonoyl-CoA. (R)-3-Hydroxybutanoyl-CoA <=> Crotonoyl-CoA + H2O (R03027, EC 4.2.1.55). Catalysed by 3-hydroxybutyryl-CoA dehydratase: BN159_7998.
(2S)-Ethylmalonyl-CoA <=> (2R)-Ethylmalonyl-CoA (R09979, EC 5.1.99.1). Catalysed by methylmalonyl-CoA/ethylmalonyl-CoA epimerase: BN159_3017.
(2R)-Ethylmalonyl-CoA <=> (2S)-Methylsuccinyl-CoA (R09292, EC 5.4.99.63). Catalysed by ethylmalonyl-CoA mutase: meaA (BN159_1953).
2-Oxoglutarate <=> L-Glutamate. L-Glutamate + NADP+ + H2O <=> 2-Oxoglutarate + Ammonia + NADPH + H+ (R00248, EC 1.4.1.13, 1.4.1.3). Catalysed by glutamate dehydrogenase (NAD(P)+): BN159_1585; glutamate synthase (NADPH) large chain: gltB1 (BN159_6418); glutamate synthase (NADPH) small chain: gltB3 (BN159_6419), BN159_6499.
D-Erythrose 4-phosphate + Glycerone phosphate <=> Sedoheptulose 1,7-bisphosphate. Sedoheptulose 1,7-bisphosphate <=> Glycerone phosphate + D-Erythrose 4-phosphate (R01829, EC 4.1.2.13). Catalysed by fructose-bisphosphate aldolase, class II: fba, BN159_7889.
S-Adenosylmethioninamine <=> 5'-Methylthioadenosine. S-Adenosylmethioninamine + Putrescine <=> 5'-Methylthioadenosine + Spermidine (R01920, EC 2.5.1.16). Catalysed by spermidine synthase: speE (BN159_4218).
5'-Methylthioadenosine <=> S-Methyl-5-thio-D-ribose 1-phosphate. 5'-Methylthioadenosine + Orthophosphate <=> Adenine + S-Methyl-5-thio-D-ribose 1-phosphate (R01402, EC 2.4.2.28). Catalysed by 5'-methylthioadenosine phosphorylase: BN159_5080; purine-nucleoside/S-methyl-5'-thioadenosine phosphorylase / adenosine deaminase: BN159_6361.
S-Methyl-5-thio-D-ribose 1-phosphate <=> S-Methyl-5-thio-D-ribulose 1-phosphate (R04420, EC 5.3.1.23). Catalysed by methylthioribose-1-phosphate isomerase: mtnA (BN159_5279).
Geranylgeranyl diphosphate <=> Prephytoene diphosphate. 2 Geranylgeranyl diphosphate <=> Diphosphate + Prephytoene diphosphate (R02065, EC 2.5.1.32). Catalysed by 15-cis-phytoene synthase: BN159_1601.
Prephytoene diphosphate <=> 15-cis-Phytoene. Prephytoene diphosphate <=> Diphosphate + 15-cis-Phytoene (R04218, EC 2.5.1.32). Catalysed by 15-cis-phytoene synthase: BN159_1601.
trans-Anhydromevalonate 5-phosphate <=> Isopentenyl phosphate. trans-Anhydromevalonate 5-phosphate <=> Isopentenyl phosphate + CO2 (R12895, EC 4.1.1.126). Catalysed by flavin prenyltransferase: BN159_3894.
Chorismate <=> 2-Amino-2-deoxyisochorismate. 2-Amino-2-deoxyisochorismate + L-Glutamate <=> Chorismate + L-Glutamine (R08956, EC 2.6.1.86). Catalysed by 2-amino-4-deoxychorismate synthase: phzB (BN159_6319).
Dolichyl phosphate D-mannose + [Protein]-L-serine <=> (Man)1 (Ser/Thr)1. Dolichyl phosphate D-mannose + [Protein]-L-serine <=> Dolichyl phosphate + G13027 (R07620, EC 2.4.1.109). Catalysed by dolichyl-phosphate-mannose-protein mannosyltransferase: BN159_0211, BN159_5123.
CTP + D-Ribitol 5-phosphate <=> CDP-ribitol. CTP + D-Ribitol 5-phosphate <=> Diphosphate + CDP-ribitol (R02921, EC 2.7.7.40). Catalysed by ribitol-5-phosphate 2-dehydrogenase (NADP+) / D-ribitol-5-phosphate cytidylyltransferase: BN159_5701.
1,4-Dihydroxy-2-naphthoyl-CoA <=> 1,4-Dihydroxy-2-naphthoate. 1,4-Dihydroxy-2-naphthoyl-CoA + H2O <=> 1,4-Dihydroxy-2-naphthoate + CoA (R07262, EC 3.1.2.28). Catalysed by 1,4-dihydroxy-2-naphthoyl-CoA hydrolase: BN159_6461.
L-2-Aminoadipate <=> 2-Oxoadipate. L-2-Aminoadipate + 2-Oxoglutarate <=> 2-Oxoadipate + L-Glutamate (R01939, EC 2.6.1.39). Catalysed by 2-aminoadipate transaminase: lysN (BN159_3971).
D-Glycerate <=> 2-Phospho-D-glycerate. D-Glycerate + ATP <=> 2-Phospho-D-glycerate + ADP (R08572, EC 2.7.1.165). Catalysed by glycerate 2-kinase: glxK (BN159_1961).
N6-(L-1,3-Dicarboxypropyl)-L-lysine <=> L-Lysine. N6-(L-1,3-Dicarboxypropyl)-L-lysine + NAD+ + H2O <=> L-Lysine + 2-Oxoglutarate + NADH + H+ (R00715, EC 1.5.1.7). Catalysed by saccharopine dehydrogenase (NAD+, L-lysine forming): BN159_1824, BN159_8305.
2-Phosphoglycolate <=> Glycolate. 2-Phosphoglycolate + H2O <=> Glycolate + Orthophosphate (R01334, EC 3.1.3.18). Catalysed by phosphoglycolate phosphatase: BN159_4906, BN159_7790.
Glycolate + Oxygen <=> Glyoxylate + Hydrogen peroxide (R00475, EC 1.1.3.15). Catalysed by glycolate dehydrogenase FAD-linked subunit: BN159_5364.
Glyoxylate + L-Glutamate <=> 2-Oxoglutarate + Glycine. Glycine + 2-Oxoglutarate <=> Glyoxylate + L-Glutamate (R00372, EC 2.6.1.-). Catalysed by 2-aminoadipate transaminase: lysN.
Glyoxylate <=> Glycine. L-Alanine + Glyoxylate <=> Pyruvate + Glycine (R00369, EC 2.6.1.-). Catalysed by 2-aminoadipate transaminase: lysN.
Malonyl-[acp] methyl ester <=> 3-Ketoglutaryl-[acp] methyl ester. Malonyl-[acp] methyl ester + Malonyl-[acyl-carrier protein] <=> 3-Ketoglutaryl-[acp] methyl ester + CO2 + Acyl-carrier protein (R10115, EC 2.3.1.179). Catalysed by 3-oxoacyl-[acyl-carrier-protein] synthase II: BN159_3065, fabF1, fabF3, BN159_8030.
3-Ketoglutaryl-[acp] methyl ester <=> 3-Hydroxyglutaryl-[acp] methyl ester. 3-Ketoglutaryl-[acp] methyl ester + NADPH + H+ <=> 3-Hydroxyglutaryl-[acp] methyl ester + NADP+ (R10116, EC 1.1.1.100). Catalysed by 3-oxoacyl-[acyl-carrier protein] reductase: fabG1, BN159_1659, BN159_2065, BN159_2512, BN159_2689, yjgI1, BN159_6431, BN159_6694, fabG3, BN159_7256, yjgI3.
Glutaryl-[acp] methyl ester <=> 3-Ketopimeloyl-[acp] methyl ester. Glutaryl-[acp] methyl ester + Malonyl-[acyl-carrier protein] <=> 3-Ketopimeloyl-[acp] methyl ester + CO2 + Acyl-carrier protein (R10119, EC 2.3.1.179). Catalysed by 3-oxoacyl-[acyl-carrier-protein] synthase II: BN159_3065, fabF1, fabF3, BN159_8030.
3-Ketopimeloyl-[acp] methyl ester <=> 3-Hydroxypimeloyl-[acp] methyl ester. 3-Ketopimeloyl-[acp] methyl ester + NADPH + H+ <=> 3-Hydroxypimeloyl-[acp] methyl ester + NADP+ (R10120, EC 1.1.1.100). Catalysed by 3-oxoacyl-[acyl-carrier protein] reductase: fabG1, BN159_1659, BN159_2065, BN159_2512, BN159_2689, yjgI1, BN159_6431, BN159_6694, fabG3, BN159_7256, yjgI3.
5-epi-Valiolol 7-phosphate <=> 1-epi-Valienol 7-phosphate (R11244). Catalysed by cyclitol oxidoreductase: BN159_8021.
L-Proline <=> L-Prolyl-[pcp]. L-Proline + Peptidyl-carrier protein + ATP <=> L-Prolyl-[pcp] + AMP + Diphosphate (R06746, EC 6.2.1.53). Catalysed by L-proline---[L-prolyl-carrier protein] ligase: pyr8 (BN159_2476).
L-Prolyl-[pcp] <=> Pyrrole-2-carbonyl-[pcp]. L-Prolyl-[pcp] + 2 Electron-transferring flavoprotein <=> Pyrrole-2-carbonyl-[pcp] + 2 Reduced electron-transferring flavoprotein (R06747, EC 1.3.8.14). Catalysed by L-prolyl-PCP dehydrogenase: pyr7 (BN159_2475).
D-Ribulose 1-phosphate <=> Glycerone phosphate. D-Ribulose 1-phosphate <=> Glycerone phosphate + Glycolaldehyde (R12696, EC 4.1.2.17). Catalysed by L-fuculose-phosphate aldolase: BN159_6679.
Demethylmenaquinol <=> Menaquinol. Demethylmenaquinol + S-Adenosyl-L-methionine <=> Menaquinol + S-Adenosyl-L-homocysteine (R09736, EC 2.1.1.163). Catalysed by demethylmenaquinone methyltransferase / 2-methoxy-6-polyprenyl-1,4-benzoquinol methylase: ubiE (BN159_3827).
4-Hydroxybenzoate + all-trans-Polyprenyl diphosphate <=> 4-Hydroxy-3-polyprenylbenzoate. all-trans-Polyprenyl diphosphate + 4-Hydroxybenzoate <=> 4-Hydroxy-3-polyprenylbenzoate + Diphosphate (R05000, EC 2.5.1.39). Catalysed by 4-hydroxybenzoate polyprenyltransferase: BN159_3895.
4-Hydroxy-3-polyprenylbenzoate <=> 2-Polyprenylphenol. 2-Polyprenylphenol + CO2 <=> 4-Hydroxy-3-polyprenylbenzoate (R04985, EC 4.1.1.98). Catalysed by 4-hydroxy-3-polyprenylbenzoate decarboxylase: BN159_3896; flavin prenyltransferase: BN159_3894.
2-Methoxy-6-all-trans-polyprenyl-1,4-benzoquinol <=> 5-Methoxy-2-methyl-3-(all-trans-polyprenyl)benzene-1,4-diol. S-Adenosyl-L-methionine + 2-Methoxy-6-all-trans-polyprenyl-1,4-benzoquinol <=> S-Adenosyl-L-homocysteine + 5-Methoxy-2-methyl-3-(all-trans-polyprenyl)benzene-1,4-diol (R09737, EC 2.1.1.201). Catalysed by demethylmenaquinone methyltransferase / 2-methoxy-6-polyprenyl-1,4-benzoquinol methylase: ubiE.
UDP-glucose <=> UDP-glucuronate. UDP-glucose + H2O + 2 NAD+ <=> UDP-glucuronate + 2 NADH + 2 H+ (R00286, EC 1.1.1.22). Catalysed by UDPglucose 6-dehydrogenase: rkpK1 (BN159_0695), rkpK3 (BN159_5239).
Xylitol <=> D-Xylulose. Xylitol + NAD+ <=> D-Xylulose + NADH + H+ (R01896, EC 1.1.1.14). Catalysed by L-iditol 2-dehydrogenase: BN159_8022.
D-Xylulose <=> D-Xylulose 5-phosphate. ATP + D-Xylulose <=> ADP + D-Xylulose 5-phosphate (R01639, EC 2.7.1.17). Catalysed by xylulokinase: BN159_5861, xylB3 (BN159_7450).
Tetracycline <=> Chlortetracycline. Tetracycline + FADH2 + Cl- + Oxygen + H+ <=> Chlortetracycline + FAD + 2 H2O (R11478, EC 1.14.19.49). Catalysed by tetracycline 7-halogenase / FADH2 O2-dependent halogenase: BN159_0503, BN159_0504, BN159_2478, BN159_2479, BN159_2480, BN159_2482, halB (BN159_2483), BN159_2484.
L-Galactose <=> L-Galactono-1,4-lactone. L-Galactose + NAD+ <=> L-Galactono-1,4-lactone + NADH + H+ (R07675, EC 1.1.1.122). Catalysed by D-threo-aldose 1-dehydrogenase: BN159_1445, BN159_1634, BN159_1652.
Oxaloacetate <=> L-Aspartate. L-Aspartate + 2-Oxoglutarate <=> Oxaloacetate + L-Glutamate (R00355, EC 2.6.1.1). Catalysed by aspartate aminotransferase: aspC3, BN159_5869.
Pyruvate <=> L-Alanine. L-Alanine + 2-Oxoglutarate <=> Pyruvate + L-Glutamate (R00258, EC 2.6.1.2). Catalysed by alanine-synthesizing transaminase: yfbQ (BN159_2080), aspC1 (BN159_3411).
Pentalenene <=> Pentalen-13-al. Pentalenene + 4 Reduced ferredoxin + 4 H+ + 2 Oxygen <=> Pentalen-13-al + 4 Oxidized ferredoxin + 3 H2O (R09814, EC 1.14.15.32). Catalysed by pentalenene oxygenase: ptlI (BN159_1442).
N-Acetyl-L-citrulline <=> L-Citrulline. N-Acetyl-L-citrulline + H2O <=> Acetate + L-Citrulline (R09107, EC 3.5.1.16). Catalysed by acetylornithine deacetylase: BN159_3946.
Anthraniloyl-CoA <=> 2-Methylquinolin-4-ol. Anthraniloyl-CoA + 2 Malonyl-CoA <=> 2-Methylquinolin-4-ol + 3 CO2 + 3 CoA (R12049, EC 2.3.1.-). Catalysed by acyl carrier protein: BN159_4612, BN159_5965, BN159_6051, BN159_7995, BN159_8011, BN159_8029.
Indoleglycerol phosphate <=> Indole. Indoleglycerol phosphate <=> Indole + D-Glyceraldehyde 3-phosphate (R02340, EC 4.2.1.20). Catalysed by tryptophan synthase alpha chain: trpA; tryptophan synthase beta chain: trpB.
Acetate <=> Acetyl-CoA. ATP + Acetate + CoA <=> AMP + Diphosphate + Acetyl-CoA (R00235, EC 6.2.1.1). Catalysed by acetyl-CoA synthetase: acs (BN159_1371), BN159_2117, acsA (BN159_4133).
L-Gulonate <=> L-Gulono-1,4-lactone. L-Gulono-1,4-lactone + H2O <=> L-Gulonate (R02933, EC 3.1.1.17). Catalysed by gluconolactonase: BN159_0814.
2-Amino-3-carboxymuconate semialdehyde <=> 2-Aminomuconate semialdehyde. 2-Amino-3-carboxymuconate semialdehyde <=> 2-Aminomuconate semialdehyde + CO2 (R04323, EC 4.1.1.45). Catalysed by aminocarboxymuconate-semialdehyde decarboxylase: BN159_0882.
5,10-Methylenetetrahydrofolate <=> 5-Methyltetrahydrofolate. 5-Methyltetrahydrofolate + NAD+ <=> 5,10-Methylenetetrahydrofolate + NADH + H+ (R07168, EC 1.5.1.54). Catalysed by methylenetetrahydrofolate reductase (NADH): metF (BN159_6336), BN159_7399.
2-Oxo-3-hydroxy-4-phosphobutanoate <=> O-Phospho-4-hydroxy-L-threonine. O-Phospho-4-hydroxy-L-threonine + 2-Oxoglutarate <=> 2-Oxo-3-hydroxy-4-phosphobutanoate + L-Glutamate (R05085, EC 2.6.1.52). Catalysed by phosphoserine aminotransferase: serC.
Pyridoxine phosphate <=> Pyridoxal phosphate. Pyridoxine phosphate + Oxygen <=> Hydrogen peroxide + Pyridoxal phosphate (R00278, EC 1.4.3.5). Catalysed by pyridoxamine 5'-phosphate oxidase: pdxH (BN159_4953), BN159_4997.
L-4-Hydroxyphenylglycine + L-Arginine + L-Serine <=> Nocardicin G. 5 ATP + 3 L-4-Hydroxyphenylglycine + L-Arginine + L-Serine + H2O <=> 5 AMP + 5 Diphosphate + Nocardicin G + L-4-Hydroxyphenylglycyl-L-arginine (R10880). Catalysed by MbtH protein: BN159_5874, BN159_6039, BN159_7525.
